Glutamate metabolism in Escherichia coli KTE5
Subsystem of AGORA2 Escherichia coli KTE5, a genome-scale metabolic model of Escherichia coli KTE5, version 2.01. It holds 12 reactions and 22 genes.

reaction | equation | compartment | EC | gene rule | PMID
GLUHL: D-Glutamate hydro-lyase (cyclizing) | D-Glutamate ⇌ 5-Oxo-D-proline + Water | cytosol | - | WCE_RS11535 | -
GLUR: glutamate racemase | D-Glutamate ⇌ L-glutamate | cytosol | 5.1.1.3 | 1169326.3.4410.peg | -
ABTAr: 4-aminobutyrate transaminase | 4-Aminobutanoate + 2-Oxoglutarate ⇌ L-glutamate + Succinic semialdehyde | cytosol | 2.6.1.19 | WCE_RS10935 | -
ALATA_L: L-Alanine Transaminase | 2-Oxoglutarate + L-alanine ⇌ L-glutamate + Pyruvate | cytosol | 2.6.1.2 | 1169326.3.2467.peg | -
G1PT: ATP:L-glutamate 1-phosphotransferase | ATP + L-glutamate + proton ⇌ ADP + L-Glutamyl 1-phosphate | cytosol | - | WCE_RS09595 or WP_000111269.1 | -
GLNS: Glutamine Synthetase | ATP + L-glutamate + Ammonium → ADP + L-glutamine + proton + hydrogenphosphate | cytosol | 6.3.1.2 | 1169326.3.4304_18.peg | -
GLUN: glutaminase | L-glutamine + Water → L-glutamate + Ammonium | cytosol | 1.4.1.13, 1.4.7.1, 3.5.1.2, 3.5.1.38, 4.3.3.6, 6.3.4.2, 6.3.5.2, 6.3.5.4, 6.3.5.5 | 1169326.3.1584.peg or 1169326.3.267.peg | -
GLUDC: Glutamate Decarboxylase | L-glutamate + proton → 4-Aminobutanoate + Carbon dioxide | cytosol | 4.1.1.15 | (WCE_RS17425 or WCE_RS06215) or (WP_001295380.1 or WP_000978670.1 or WCE_RS02685) | -
GLUOX: L-Glutamate:NADP+ oxidoreductase (transaminating) | 2 L-glutamate + Nicotinamide adenine dinucleotide phosphate ⇌ 2-Oxoglutarate + L-glutamine + proton + Nicotinamide adenine dinucleotide phosphate - reduced | cytosol | 1.4.1.13 | (WCE_RS11475 or WCE_RS07755) and WCE_RS07760 | -
GLUSx: glutamate synthase (NADH2) | 2-Oxoglutarate + L-glutamine + proton + Nicotinamide adenine dinucleotide - reduced → 2 L-glutamate + Nicotinamide adenine dinucleotide | cytosol | 1.4.1.13 | 1169326.3.2675_2.peg or 1169326.3.3170_2.peg or 1169326.3.3607_1.peg or 1169326.3.3608_2.peg | -
P5CD: 1-pyrroline-5-carboxylate dehydrogenase | 1-Pyrroline-5-carboxylate + 2 Water + Nicotinamide adenine dinucleotide → L-glutamate + proton + Nicotinamide adenine dinucleotide - reduced | cytosol | 1.5.1.12 | WCE_RS20885 | -
PUTA3: 1-pyrroline-5-carboxylate dehydrogenase | L-Glutamate 5-semialdehyde + Water + Nicotinamide adenine dinucleotide → L-glutamate + 2 proton + Nicotinamide adenine dinucleotide - reduced | cytosol | 1.5.1.12 | WCE_RS20885 | -

Genes: WCE_RS10935, 1169326.3.2467.peg, WCE_RS09595, WP_000111269.1, 1169326.3.4304_18.peg, WCE_RS17425, WCE_RS06215, WP_001295380.1, WP_000978670.1, WCE_RS02685, WCE_RS11535, 1169326.3.1584.peg, 1169326.3.267.peg, WCE_RS11475, WCE_RS07755, WCE_RS07760, 1169326.3.4410.peg, 1169326.3.2675_2.peg, 1169326.3.3170_2.peg, 1169326.3.3607_1.peg, 1169326.3.3608_2.peg, WCE_RS20885